Terpenoid backbone biosynthesis in Propionibacterium acidifaciens DSM 21887
Subsystem of AGORA2 Propionibacterium acidifaciens DSM 21887, a genome-scale metabolic model of Propionibacterium acidifaciens DSM 21887, version 2.01. It holds 15 reactions and 8 genes.
Reactions are grouped by the subsystem they have in other AGORA2 strains.

1. 1-deoxy-D-xylulose 5-phosphate synthase (DXPS), EC 4.1.3.37
   Glyceraldehyde 3-phosphate + H+ + Pyruvate → CO2 + 1-deoxy-D-xylulose 5-phosphate  (cytoplasm)
   Genes: K336_RS15080
   MetaNetX MNXR55306

2. 1-deoxy-D-xylulose reductoisomerase, reversible (DXPRIr), EC 1.1.1.267
   1-deoxy-D-xylulose 5-phosphate + H+ + NADPH ⇌ 2-C-methyl-D-erythritol 4-phosphate + NADP+  (cytoplasm)
   Genes: K336_RS0105200
   MetaNetX MNXR1818

3. 2-C-methyl-D-erythritol 4-phosphate cytidylyltransferase (MEPCT), EC 2.7.7.60
   2-C-methyl-D-erythritol 4-phosphate + CTP + H+ → 4-(cytidine 5-diphospho)-2-C-methyl-D-erythritol + Diphosphate  (cytoplasm)
   Genes: K336_RS15375
   MetaNetX MNXR69431

4. 4-(cytidine 5-diphospho)-2-C-methyl-D-erythritol kinase (CDPMEK), EC 2.7.1.148
   4-(cytidine 5-diphospho)-2-C-methyl-D-erythritol + ATP → 2-phospho-4-(cytidine 5-diphospho)-2-C-methyl-D-erythritol + ADP + H+  (cytoplasm)
   Genes: K336_RS0108730
   MetaNetX MNXR1102

5. 2-C-methyl-D-erythritol 2,4-cyclodiphosphate synthase (MECDPS), EC 4.6.1.12
   2-phospho-4-(cytidine 5-diphospho)-2-C-methyl-D-erythritol → 2-C-methyl-D-erythritol 2,4-cyclodiphosphate + CMP  (cytoplasm)
   Genes: K336_RS0107980
   MetaNetX MNXR3474

6. 2C-methyl-D-erythritol 2,4 cyclodiphosphate dehydratase (MECDPDH2), EC 1.17.7.1
   2-C-methyl-D-erythritol 2,4-cyclodiphosphate + NADH → 1-hydroxy-2-methyl-2-(E)-butenyl 4-diphosphate + H2O + NAD+  (cytoplasm)
   Genes: K336_RS0105195
   MetaNetX MNXR55700

7. 1-hydroxy-2-methyl-2-(E)-butenyl 4-diphosphate reductase (dmpp) (DMPPS), EC 1.17.1.2
   1-hydroxy-2-methyl-2-(E)-butenyl 4-diphosphate + H+ + NADH → Dimethylallyl diphosphate + H2O + NAD+  (cytoplasm)
   Genes: K336_RS15615
   MetaNetX MNXR68731

8. 4-hydroxy-3-methylbut-2-enyl diphosphate reductase (NADP), reversible (DMPPS2r), EC 1.17.1.2
   1-hydroxy-2-methyl-2-(E)-butenyl 4-diphosphate + H+ + NADPH ⇌ Dimethylallyl diphosphate + H2O + NADP+  (cytoplasm)
   Genes: K336_RS15615
   MetaNetX MNXR71767

9. 1-hydroxy-2-methyl-2-(E)-butenyl 4-diphosphate reductase (ipdp) (IPDPS), EC 1.17.1.2
   1-hydroxy-2-methyl-2-(E)-butenyl 4-diphosphate + H+ + NADH → H2O + Isopentenyl diphosphate + NAD+  (cytoplasm)
   Genes: K336_RS15615
   MetaNetX MNXR55660

10. geranylgeranyltranstransferase (GGTT), EC 2.5.1.81
   2-trans,6-trans,10-trans-geranylgeranyl diphosphate(3-) + Isopentenyl diphosphate → all-trans-Pentaprenyl diphosphate + Diphosphate  (cytoplasm)
   Genes: K336_RS0102610
   MetaNetX MNXR71442

11. trans-pentaprenyltranstransferase (PPTT), EC 2.5.1.90
   Isopentenyl diphosphate + all-trans-Pentaprenyl diphosphate → all-trans-Hexaprenyl diphosphate + Diphosphate  (cytoplasm)
   Genes: K336_RS0102610
   MetaNetX MNXR74519

12. trans-hexaprenyltranstransferase (HEXTT), EC 2.5.1.30
   all-trans-Hexaprenyl diphosphate + Isopentenyl diphosphate → all-trans-Heptaprenyl diphosphate + Diphosphate  (cytoplasm)
   Genes: K336_RS0102610
   MetaNetX MNXR69238

13. all-trans-Heptaprenyltransferase (HETT), EC 2.5.1.90
   all-trans-Heptaprenyl diphosphate + Isopentenyl diphosphate → all-trans-Octaprenyl diphosphate + Diphosphate  (cytoplasm)
   Genes: K336_RS0102610
   MetaNetX MNXR74518

14. All-trans-Octaprenyltransferase (OCTT)
   Isopentenyl diphosphate + all-trans-Octaprenyl diphosphate → all-trans-Nonaprenyl diphosphate; solanesyl diphosphate + Diphosphate  (cytoplasm)
   Genes: K336_RS0102610
   MetaNetX MNXR75035

15. isopentenyl-diphosphateNAD(P)+ oxidoreductase (IPDPS2), EC 1.17.1.2
   1-hydroxy-2-methyl-2-(E)-butenyl 4-diphosphate + H+ + NADPH → H2O + Isopentenyl diphosphate + NADP+  (cytoplasm)
   Genes: K336_RS15615
   MetaNetX MNXR57060